pyruvate fermentation to acetate II in an organism or community that the file does not name
Subsystem of GCA_014131695.1 (dienerlab/2026_strain_course), a genome-scale metabolic model of an organism or community that the file does not name. It holds 3 reactions and 2 genes.

reaction | equation | compartment | EC | gene rule | PMID
pyruvate:NAD+ 2-oxidoreductase (CoA-acetylating) | Pyruvate + NAD + CoA -> CO2 + NADH + Acetyl-CoA | cytosol | 1.8.1.4 | - | -
ATP:acetate phosphotransferase | ATP + Acetate <-> ADP + Acetylphosphate | cytosol | 2.7.2.1 | CP036346_1_1184 or CP036346_1_1441 | -
ATP:propanoate phosphotransferase | ATP + Propionate <-> ADP + Propionyl phosphate | cytosol | 2.7.2.15, 2.7.2.1 | CP036346_1_1184 or CP036346_1_1441 | -

Genes: CP036346_1_1184, CP036346_1_1441